Cardiolipin Biosynthesis CL(8:0/11:0/a-17:0/a-17:0) (SMP0670832)

Organism: Rattus norvegicus
Category: Metabolite Pathway / Metabolic
Propagated by homology from SMP0228570

Description:
Cardiolipin (CL) is an important component of the inner mitochondrial membrane where it constitutes about 20% of the total lipid composition. It is essential for the optimal function of numerous enzymes that are involved in mitochondrial energy metabolism (Wikipedia). Cardiolipin biosynthesis occurs mainly in the mitochondria, but there also exists an alternative synthesis route for CDP-diacylglycerol that takes place in the endoplasmic reticulum. This second route may supplement this pathway. All membrane-localized enzymes are coloured dark green in the image. First, dihydroxyacetone phosphate (or glycerone phosphate) from glycolysis is used by the cytosolic enzyme glycerol-3-phosphate dehydrogenase [NAD(+)] to synthesize sn-glycerol 3-phosphate. Second, the mitochondrial outer membrane enzyme glycerol-3-phosphate acyltransferase esterifies an acyl-group to the sn-1 position of sn-glycerol 3-phosphate to form 1-acyl-sn-glycerol 3-phosphate (lysophosphatidic acid or LPA). Third, the enzyme 1-acyl-sn-glycerol-3-phosphate acyltransferase converts LPA into phosphatidic acid (PA or 1,2-diacyl-sn-glycerol 3-phosphate) by esterifying an acyl-group to the sn-2 position of the glycerol backbone. PA is then transferred to the inner mitochondrial membrane to continue cardiolipin synthesis. Fourth, magnesium-dependent phosphatidate cytidylyltransferase catalyzes the conversion of PA into CDP-diacylglycerol. Fifth, CDP-diacylglycerol--glycerol-3-phosphate 3-phosphatidyltransferase synthesizes phosphatidylglycerophosphate (PGP). Sixth, phosphatidylglycerophosphatase and protein-tyrosine phosphatase dephosphorylates PGP to form phosphatidylglycerol (PG). Last, cardiolipin synthase catalyzes the synthesis of cardiolipin by transferring a phosphatidyl group from a second CDP-diacylglycerol to PG. It requires a divalent metal cation cofactor.

References:
PMID 15057822, PMID 22673903, PMID 15489334, PMID 15632090